Cardiolipin Biosynthesis CL(18:4(6Z,9Z,12Z,15Z)/18:2(9Z,12Z)/14:0/16:0) (SMP0219827)

Organism: Homo sapiens
Category: Metabolic

Description
Cardiolipin (CL) is an important component of the inner mitochondrial membrane where it constitutes about 20% of the total lipid composition. It is essential for the optimal function of numerous enzymes that are involved in mitochondrial energy metabolism (Wikipedia). Cardiolipin biosynthesis occurs mainly in the mitochondria, but there also exists an alternative synthesis route for CDP-diacylglycerol that takes place in the endoplasmic reticulum. This second route may supplement this pathway. All membrane-localized enzymes are coloured dark green in the image. First, dihydroxyacetone phosphate (or glycerone phosphate) from glycolysis is used by the cytosolic enzyme glycerol-3-phosphate dehydrogenase [NAD(+)] to synthesize sn-glycerol 3-phosphate. Second, the mitochondrial outer membrane enzyme glycerol-3-phosphate acyltransferase esterifies an acyl-group to the sn-1 position of sn-glycerol 3-phosphate to form 1-acyl-sn-glycerol 3-phosphate (lysophosphatidic acid or LPA). Third, the enzyme 1-acyl-sn-glycerol-3-phosphate acyltransferase converts LPA into phosphatidic acid (PA or 1,2-diacyl-sn-glycerol 3-phosphate) by esterifying an acyl-group to the sn-2 position of the glycerol backbone. PA is then transferred to the inner mitochondrial membrane to continue cardiolipin synthesis. Fourth, magnesium-dependent phosphatidate cytidylyltransferase catalyzes the conversion of PA into CDP-diacylglycerol. Fifth, CDP-diacylglycerol--glycerol-3-phosphate 3-phosphatidyltransferase synthesizes phosphatidylglycerophosphate (PGP). Sixth, phosphatidylglycerophosphatase and protein-tyrosine phosphatase dephosphorylates PGP to form phosphatidylglycerol (PG). Last, cardiolipin synthase catalyzes the synthesis of cardiolipin by transferring a phosphatidyl group from a second CDP-diacylglycerol to PG. It requires a divalent metal cation cofactor.

Reactions among these elements
1. Dihydroxyacetone phosphate + NADH => Glycerol 3-phosphate + NAD; catalyst: Glycerol-3-phosphate dehydrogenase [NAD(+)], cytoplasmic (GPD1)
2. Stearidonoyl-CoA + Glycerol 3-phosphate => Coenzyme A + LysoPA(18:4(6Z,9Z,12Z,15Z)/0:0); catalyst: Glycerol-3-phosphate acyltransferase (GPAM)

Proteins
Glycerol-3-phosphate dehydrogenase [NAD(+)], cytoplasmic (GPD1, P21695); 1-Acyl-sn-glycerol-3-phosphate acyltransferase epsilon (AGPAT5, Q9NUQ2); Phosphatidate cytidylyltransferase 2 (CDS2, O95674); CDP-diacylglycerol--glycerol-3-phosphate 3-phosphatidyltransferase, mitochondrial (PGS1, Q32NB8); Phosphatidylglycerophosphatase and protein-tyrosine phosphatase 1 (PTPMT1, Q8WUK0); Cardiolipin synthase (CRLS1, Q9UJA2); Glycerol-3-phosphate acyltransferase

Genes in the diagram
GPAM

Metabolites
CDP-DG(14:0/16:0); Coenzyme A; Cytidine monophosphate; Cytidine triphosphate; Dihydroxyacetone phosphate; Glycerol 3-phosphate; Hydrogen Ion; Linoleoyl-CoA; LysoPA(18:4(6Z,9Z,12Z,15Z)/0:0); NAD; NADH; PA(18:4(6Z,9Z,12Z,15Z)/18:2(9Z,12Z)); PG(16:0/16:0); Phosphate; Pyrophosphate; Stearidonoyl-CoA; Water

References
PMID 16678169, PMID 21173190, PMID 22409430, PMID 18238778, PMID 24549054, PMID 7772607, PMID 14702039, PMID 17974005